ModelinRefCondition_dna5mtc (SystemsBioinformatics/cbmpy): Membrane Lipid Metabolism
Organism: an organism or community that the file does not name
3 reactions.
The model file names no subsystems; reactions are grouped by the subsystem or pathway that their identifiers have in BiGG, VMH, KEGG or MetaCyc, so a group may be only a fragment of its pathway.

- H+ + Malonyl-[acyl-carrier protein] + Acetyl-ACP -> CO2 + Acetoacetyl-ACP + acyl carrier protein in the cytosol. beta-ketoacyl-ACP synthase (EC 2.3.1.-, 2.3.1.179, 2.3.1.180), no gene assigned.
- acyl carrier protein + Malonyl-CoA <-> Malonyl-[acyl-carrier protein] + CoA in the cytosol. Malonyl-CoA-ACP transacylase (EC 2.3.1.-, 2.3.1.0, 2.3.1.39), no gene assigned.
- H+ + Malonyl-[acyl-carrier protein] + Acetyl-CoA -> CO2 + Acetoacetyl-ACP + CoA in the cytosol. beta-ketoacyl-ACP synthase (2) (EC 2.3.1.180), no gene assigned.